# Cardiolipin Biosynthesis CL(14:0/14:0/i-18:0/i-22:0) (SMP0273691)

Organism: Mus musculus
Category: Metabolite Pathway / Metabolic

## Description
Cardiolipin (CL) is an important component of the inner mitochondrial membrane where it constitutes about 20% of the total lipid composition. It is essential for the optimal function of numerous enzymes that are involved in mitochondrial energy metabolism (Wikipedia). Cardiolipin biosynthesis occurs mainly in the mitochondria, but there also exists an alternative synthesis route for CDP-diacylglycerol that takes place in the endoplasmic reticulum. This second route may supplement this pathway. All membrane-localized enzymes are coloured dark green in the image. First, dihydroxyacetone phosphate (or glycerone phosphate) from glycolysis is used by the cytosolic enzyme glycerol-3-phosphate dehydrogenase [NAD(+)] to synthesize sn-glycerol 3-phosphate. Second, the mitochondrial outer membrane enzyme glycerol-3-phosphate acyltransferase esterifies an acyl-group to the sn-1 position of sn-glycerol 3-phosphate to form 1-acyl-sn-glycerol 3-phosphate (lysophosphatidic acid or LPA). Third, the enzyme 1-acyl-sn-glycerol-3-phosphate acyltransferase converts LPA into phosphatidic acid (PA or 1,2-diacyl-sn-glycerol 3-phosphate) by esterifying an acyl-group to the sn-2 position of the glycerol backbone. PA is then transferred to the inner mitochondrial membrane to continue cardiolipin synthesis. Fourth, magnesium-dependent phosphatidate cytidylyltransferase catalyzes the conversion of PA into CDP-diacylglycerol. Fifth, CDP-diacylglycerol--glycerol-3-phosphate 3-phosphatidyltransferase synthesizes phosphatidylglycerophosphate (PGP). Sixth, phosphatidylglycerophosphatase and protein-tyrosine phosphatase dephosphorylates PGP to form phosphatidylglycerol (PG). Last, cardiolipin synthase catalyzes the synthesis of cardiolipin by transferring a phosphatidyl group from a second CDP-diacylglycerol to PG. It requires a divalent metal cation cofactor.

## References
PMID 3027100, PMID 3755721, PMID 3015943, PMID 1721057, PMID 16682971, PMID 16141072